One subsystem of E. coli iJR904 (bioasp/meneco-pp), a genome-scale metabolic model of an organism or community that the file does not name: 31 reactions.
The model file names no subsystems; reactions are grouped by the subsystem or pathway that their identifiers have in BiGG, VMH, KEGG or MetaCyc, so a group may be only a fragment of its pathway.

- Gamma-butyrobetainyl-CoA + L-Carnitine <=> Gamma-butyrobetaine + L-Carnitinyl-CoA in the cytosol. Gamma-butyrobetainyl-CoA: carnitine CoA transferase (EC 2.8.3.21), no gene assigned.
- L-Carnitine + Crotonobetainyl-CoA <=> Crotonobetaine + L-Carnitinyl-CoA in the cytosol. Crotonobetainyl-CoA: carnitine CoA transferase (EC 2.8.3.21), no gene assigned.
- L-Carnitinyl-CoA <=> H2O + Crotonobetainyl-CoA in the cytosol. Carnityl-CoA dehydratse (EC 4.2.1.149), no gene assigned.
- ATP C10H12N5O13P3 + CoA + L-Carnitine => ADP C10H12N5O10P2 + L-Carnitinyl-CoA + Phosphate in the cytosol. Carnitine-CoA Ligase, no gene assigned.
- 2 H+ [cytosol] + 0.5 O2 [cytosol] + Ubiquinol-8 [cytosol] => H2O [cytosol] + Ubiquinone-8 [cytosol] + 2 H+ [periplasm]. Cytochrome oxidase bd (ubiquinol-8: 2 protons) (periplasm), no gene assigned.
- Glycerol 3-phosphate + Ubiquinone-8 => Dihydroxyacetone phosphate + Ubiquinol-8 in the cytosol. Glycerol-3-phosphate dehydrogenase (ubiquinone-8), no gene assigned.
- glc-D [periplasm] + H2O [periplasm] + Ubiquinone-8 [cytosol] => D-Gluconate [periplasm] + Ubiquinol-8 [cytosol] + H+ [periplasm]. Glucose dehydrogenase (ubiquinone-8 as acceptor) (periplasm), no gene assigned.
- Hydrogen [cytosol] + 2 H+ [cytosol] + Ubiquinone-8 [cytosol] => Ubiquinol-8 [cytosol] + 2 H+ [periplasm]. Hydrogenase (ubiquinone-8: 2 protons) (periplasm), no gene assigned.
- lac-L + Ubiquinone-8 => Pyruvate + Ubiquinol-8 in the cytosol. L-Lactate dehydrogenase (ubiquinone) (EC 1.1.2.3), no gene assigned.
- 4 H+ [cytosol] + NADH [cytosol] + Ubiquinone-8 [cytosol] => NAD+ [cytosol] + Ubiquinol-8 [cytosol] + 3 H+ [periplasm]. NADH dehydrogenase (ubiquinone-8 & 3 protons) (periplasm) (EC 1.6.5.3), no gene assigned.
- H+ + NADH + Ubiquinone-8 => NAD+ + Ubiquinol-8 in the cytosol. NADH dehydrogenase (ubiquinone-8 ), no gene assigned.
- H+ + NADPH + Ubiquinone-8 => NADP+ + Ubiquinol-8 in the cytosol. NADPH Quinone Reductase (Ubiquinone-8), no gene assigned.
- 2 H+ [cytosol] + Nitrate [cytosol] + Ubiquinol-8 [cytosol] => Nitrite [cytosol] + H2O [cytosol] + Ubiquinone-8 [cytosol] + 2 H+ [periplasm]. Nitrate reductase (Ubiquinol-8) (periplasm), no gene assigned.
- 5 H+ + 3 NADH + Nitrite => 2 H2O + Ammonium + 3 NAD+ in the cytosol. Nitrite Reductase (NADH) (EC 1.7.1.15, 1.7.1.4), no gene assigned.
- 2 O2 + Ubiquinol-8 => 2 H+ + 2 Superoxide anion + Ubiquinone-8 in the cytosol. Quinol monooxygenase (Ubiquinol-8), no gene assigned.
- H+ + NADPH + Oxidized thioredoxin => NADP+ + Reduced thioredoxin in the cytosol. Thioredoxin reductase (NADPH) (EC 1.6.4.5, 1.8.1.9), no gene assigned.
- 2 H+ [cytosol] + Menaquinol 8 [cytosol] + 0.5 O2 [cytosol] => Menaquinone 8 [cytosol] + H2O [cytosol] + 2 H+ [periplasm]. Cytochrome oxidase bd (menaquinol-8: 2 protons) (periplasm), no gene assigned.
- Glycerol 3-phosphate + Menaquinone 8 => Menaquinol 8 + Dihydroxyacetone phosphate in the cytosol. Glycerol-3-phosphate dehydrogenase (menaquinone-8), no gene assigned.
- Dimethyl sulfoxide + Menaquinol 8 => Dimethyl sulfide + Menaquinone 8 + H2O in the cytosol. Dimethyl sulfoxide reductase (Menaquinol 8), no gene assigned.
- Hydrogen [cytosol] + 2 H+ [cytosol] + Menaquinone 8 [cytosol] => Menaquinol 8 [cytosol] + 2 H+ [periplasm]. Hydrogenase (menaquinone8: 2 protons) (periplasm), no gene assigned.
- Dimethyl sulfoxide [periplasm] + Menaquinol 8 [cytosol] => Dimethyl sulfide [periplasm] + Menaquinone 8 [cytosol] + H2O [periplasm]. Dimethyl sulfoxide reductase (Menaquinol 8) (periplasm), no gene assigned.
- H+ + Menaquinone 8 + NADH => Menaquinol 8 + NAD+ in the cytosol. NADH dehydrogenase (menaquinone-8 & 0 protons), no gene assigned.
- Menaquinol 8 + 2 O2 => 2 H+ + Menaquinone 8 + 2 Superoxide anion in the cytosol. Quinol monooxygenase (menaquinol 8), no gene assigned.
- 4 H+ [cytosol] + Menaquinone 8 [cytosol] + NADH [cytosol] => Menaquinol 8 [cytosol] + NAD+ [cytosol] + 3 H+ [periplasm]. NADH dehydrogenase (menaquinone-8 & 3 protons) (periplasm) (EC 1.6.5.3), no gene assigned.
- H+ [periplasm] + Menaquinol 8 [cytosol] + Trimethylamine N-oxide [periplasm] => Menaquinone 8 [cytosol] + Trimethylamine [periplasm] + H2O [periplasm]. Trimethylamine N-oxide reductase (menaquinol 8) (periplasm), no gene assigned.
- H+ + Menaquinone 8 + NADPH => NADP+ + Menaquinol 8 in the cytosol. NADPH Quinone Reductase (Menaquinone-8), no gene assigned.
- 2-Demethylmenaquinol 8 [cytosol] + Dimethyl sulfoxide [periplasm] => Dimethyl sulfide [periplasm] + 2-Demethylmenaquinone 8 [cytosol] + H2O [periplasm]. Dimethyl sulfoxide reductase (Demethylmenaquinol 8) (periplasm), no gene assigned.
- 2-Demethylmenaquinone 8 + Glycerol 3-phosphate => 2-Demethylmenaquinol 8 + Dihydroxyacetone phosphate in the cytosol. Glycerol-3-phosphate dehydrogenase (demethylmenaquinone-8) (EC 1.1.99.5), no gene assigned.
- 2-Demethylmenaquinol 8 + H+ + Trimethylamine N-oxide => H2O + Trimethylamine + 2-Demethylmenaquinone 8 in the cytosol. Trimethylamine N-oxide reductase (demethylmenaquinol 8), no gene assigned.
- 2-Demethylmenaquinone 8 [cytosol] + 4 H+ [cytosol] + NADH [cytosol] => 2-Demethylmenaquinol 8 [cytosol] + NAD+ [cytosol] + 3 H+ [periplasm]. NADH dehydrogenase (demethylmenaquinone-8 & 3 protons) (periplasm) (EC 1.6.5.3), no gene assigned.
- 2-Demethylmenaquinone 8 + H+ + NADPH => 2-Demethylmenaquinol 8 + NADP+ in the cytosol. NADPH Quinone Reductase (2-Demethylmenaquinone-8), no gene assigned.

Subsystem: Oxidative Phosphorylation